Glutathione metabolism in Escherichia coli KTE108
Subsystem of AGORA2 Escherichia coli KTE108, a genome-scale metabolic model of Escherichia coli KTE108, version 2.01. It holds 11 reactions and 22 genes.

- L-cysteinylglycine + H2O -> L-cysteine + Glycine in the cytosol. Alanyl Aminopeptidase (Cys-Gly) (EC 3.4.11.1, 3.4.11.2, 3.4.11.23, 3.4.13.-, 3.4.13.18), encoded by A1WU_RS15120 or A1WU_RS16400 or A1WU_RS03185 or A1WU_RS11205 or A1WU_RS14785 or A1WU_RS11760 or (WP_000133591.1 or A1WU_RS02510) or (A1WU_RS11760 or A1WU_RS16225).
- ATP + L-cysteine + L-glutamate -> ADP + gamma-L-Glutamyl-L-cysteine + H+ + phosphate in the cytosol. Gamma-Glutamylcysteine Synthetase (EC 6.3.2.2), encoded by WP_001130654.1 or A1WU_RS01420 or WP_000611804.1.
- ATP + gamma-L-Glutamyl-L-cysteine + Glycine -> ADP + Reduced glutathione + H+ + phosphate in the cytosol. Glutathione Synthetase (EC 6.3.2.3), encoded by A1WU_RS00190.
- 15(S)-HPETE(1-) + 2 Reduced glutathione <-> Oxidized glutathione + H2O + (15S)-15-Hydroxy-5,8,11-cis-13-trans-eicosatetraenoate in the cytosol. Glutathione: 15-HPETE oxidoreductase, encoded by A1WU_RS07060 or WP_001154183.1.
- 2 Reduced glutathione + NADP+ <-> Oxidized glutathione + H+ + NADPH in the cytosol. glutathione disulfide reductase (EC 1.8.1.7), encoded by WP_000160808.1 or A1WU_RS20750.
- 2 Reduced glutathione + Hydrogen peroxide -> Oxidized glutathione + 2 H2O in the cytosol. Glutathione Peroxidase (EC 1.11.1.9), encoded by (WP_001154183.1 or A1WU_RS07060) or (A1WU_RS07060 or WP_001154183.1).
- 5-oxoprolinate + ATP + 2 H2O -> ADP + L-glutamate + H+ + phosphate in the cytosol. 5-Oxoproline Amidohydrolase (ATP-Hydrolysing) (Ir) (EC 3.5.2.9), encoded by WP_000105566.1 or A1WU_RS00235.
- L-3-Cyanoalanine + L-glutamate + H+ <-> gamma-Glutamyl-beta-cyanoalanine + H2O in the cytosol. (5-Glutamyl)-peptide:amino-acid 5-glutamyltransferase (EC 2.3.2.2), encoded by WP_000595071.1 or A1WU_RS21160.
- L-3-Cyanoalanine + L-glutamate + 2 H+ -> gamma-Glutamyl-3-aminopropiononitrile + CO2 + H2O in the cytosol. (5-Glutamyl)-peptide:amino-acid 5-glutamyltransferase (EC 2.3.2.2), encoded by A1WU_RS21160 or WP_000595071.1.
- L-cysteinylglycine + L-glutamate -> Reduced glutathione + H2O in the cytosol. Gamma-glutamyltransferase (EC 2.3.2.2), encoded by WP_000595071.1 or A1WU_RS21160.
- N1,N8-Bis(glutathionyl)spermidine + Hydroperoxide <-> H2O + ROH + Trypanothione disulfide in the cytosol. trypanothione:hydroperoxide oxidoreductase, encoded by WP_001068682.1.

Genes: WP_000595071.1, A1WU_RS21160, A1WU_RS15120, A1WU_RS16400, A1WU_RS03185, A1WU_RS11205, A1WU_RS14785, A1WU_RS11760, WP_000133591.1, A1WU_RS02510, A1WU_RS16225, WP_001130654.1, A1WU_RS01420, WP_000611804.1, A1WU_RS07060, WP_001154183.1, WP_000160808.1, A1WU_RS20750, A1WU_RS00190, WP_000105566.1, A1WU_RS00235, WP_001068682.1